Peptidoglycan biosynthesis in Latilactobacillus sakei
Subsystem of Lactobacillus sakei strain wikim 22 (Tjmoutinho/Lactobacillus), a genome-scale metabolic model of Latilactobacillus sakei. It holds 7 reactions and 5 genes.
The model file names no subsystems; reactions are grouped by the subsystem or pathway that their identifiers have in BiGG, VMH, KEGG or MetaCyc, so a group may be only a fragment of its pathway.

1. UDP-N-acetylmuramoyl-L-alanyl-D-glutamate:L-lysine gamma-ligase (ADP-forming), EC 6.3.2.7
   ATP + L-Lysine + UDP-N-acetylmuramoyl-L-alanyl-D-glutamate <=> ADP + Phosphate + H+ + UDP-N-acetylmuramoyl-L-alanyl-D-glutamyl-L-lysine  (cytosol)
   Genes: 1599_._17_._peg_._609

2. Undecaprenyl-diphosphate phosphohydrolase, EC 3.6.1.27
   H2O + Bactoprenyl diphosphate => Phosphate + 2 H+ + Undecaprenylphosphate  (cytosol)
   Genes: 1599_._17_._peg_._340

3. UDPMurAc(oyl-L-Ala-D-gamma-Glu-L-Lys-D-Ala-D-Ala):undecaprenyl-phosphate phospho-N-acetylmuramoyl-pentapeptide-transferase, EC 2.7.8.13
   Undecaprenylphosphate + UDPMurAc(oyl-L-Ala-D-gamma-Glu-L-Lys-D-Ala-D-Ala) <=> UMP + MurAc(oyl-L-Ala-D-gamma-Glu-L-Lys-D-Ala-D-Ala)-diphospho- undecaprenol  (cytosol)
   Genes: 1599_._17_._peg_._861

4. UDP-N-acetylmuramoyl-L-alanyl-gamma-D-glutamyl-meso-2,6-diaminopimeloyl-D-alanyl-D-alanine:undecaprenyl-phosphate phospho-N-acetylmuramoyl-pentapeptide-transferase, EC 2.7.8.13
   Undecaprenylphosphate + UDP-N-acetylmuramoyl-L-alanyl-D-glutamyl-6-carboxy-L-lysyl-D-alanyl- D-alanine <=> UMP + Undecaprenyl-diphospho-N-acetylmuramoyl-L-alanyl-D-glutamyl-meso-2-6-diaminopimeloyl-D-alanyl-D-alanine  (cytosol)
   Genes: 1599_._17_._peg_._861

5. UDP-N-acetyl-D-glucosamine:undecaprenyl-diphospho-N-acetylmuramoyl-L-alanyl-gamma-D-glutamyl-meso-2,6-diaminopimeloyl-D-alanyl-D-alanine 4-beta-N-acetylglucosaminlytransferase, EC 2.4.1.227
   UDP-N-acetylglucosamine + Undecaprenyl-diphospho-N-acetylmuramoyl-L-alanyl-D-glutamyl-meso-2-6-diaminopimeloyl-D-alanyl-D-alanine <=> UDP + Undecaprenyl-diphospho-N-acetylmuramoyl--N-acetylglucosamine-L-ala-D-glu-meso-2-6-diaminopimeloyl-D-ala-D-ala  (cytosol)
   Genes: 1599_._17_._peg_._859

6. UDP-N-acetyl-D-glucosamine:N-acetyl-alpha-D-muramyl(oyl-L-Ala-gamma-D-Glu-L-Lys-D-Ala-D-Ala)-diphosphoundecaprenol 4-beta-N-acetylglucosaminlytransferase, EC 2.4.1.227
   UDP-N-acetylglucosamine + MurAc(oyl-L-Ala-D-gamma-Glu-L-Lys-D-Ala-D-Ala)-diphospho- undecaprenol <=> UDP + Undecaprenyl-diphospho-N-acetylmuramoyl-(N-acetylglucosamine)-L-alanyl-gamma-D-glutamyl-L-lysyl-D-alanyl-D-alanine  (cytosol)
   Genes: 1599_._17_._peg_._859

7. Undecaprenyl-diphospho-N-acetylmuramoyl-(N-acetylglucosamine)-L-alanyl-gamma-D-glutamyl-L-lysyl-D-alanyl-D-alanine:ammonia ligase (ADP-forming), EC 6.3.5.-
   ATP + NH3 + Undecaprenyl-diphospho-N-acetylmuramoyl-(N-acetylglucosamine)-L-alanyl-gamma-D-glutamyl-L-lysyl-D-alanyl-D-alanine => ADP + Phosphate + H+ + Undecaprenyl-diphospho-N-acetylmuramoyl-(N-acetylglucosamine)-L-alanyl-D-isoglutaminyl-L-lysyl-D-alanyl-D-alanine  (cytosol)
   Genes: 1599_._17_._peg_._620

Genes: 1599_._17_._peg_._859, 1599_._17_._peg_._861, 1599_._17_._peg_._609, 1599_._17_._peg_._620, 1599_._17_._peg_._340